480.345 (emmamglass/PATHGENN): Glycine, serine and threonine metabolism
Organism: Moraxella catarrhalis
24 reactions and 25 genes.
The model file names no subsystems; reactions are grouped by the subsystem or pathway that their identifiers have in BiGG, VMH, KEGG or MetaCyc, so a group may be only a fragment of its pathway.
Identifiers like mct:MCR_0584 are KEGG genes, often of other species, which seem to stand in for this genome's matching genes.

1. Aspartate Kinase (rxn27724_c), EC 2.7.2.4
   L-Aspartate + ATP <-> 4-Phospho-L-aspartate + ADP  (cytosol)
   Genes: mct:MCR_0584

2. Aspartate-Semialdehyde Dehydrogenase (rxn33374_c), EC 1.2.1.11
   NADPH + H+ + 4-Phospho-L-aspartate <-> NADP + Phosphate + L-Aspartate4-semialdehyde  (cytosol)
   Genes: kci:CKCE_0405 or mct:MCR_1241

3. Homoserine Dehydrogenase (rxn27933_c), EC 1.1.1.3
   L-Homoserine + NAD <-> L-Aspartate4-semialdehyde + NADH + H+  (cytosol)
   Genes: mct:MCR_0488

4. Homoserine Dehydrogenase (rxn27932_c), EC 1.1.1.3
   NADP + L-Homoserine <-> NADPH + H+ + L-Aspartate4-semialdehyde  (cytosol)
   Genes: mct:MCR_0488

5. L-2,4-diaminobutyrate:2-oxoglutarate 4-aminotransferase (rxn04786_c), EC 2.6.1.-, 2.6.1.76
   L-Glutamate + L-Aspartate4-semialdehyde <-> 2-Oxoglutarate + L-2,4-Diaminobutyrate  (cytosol)
   Genes: mct:MCR_0359

6. 3Php Transaminase (rxn20630_c), EC 2.6.1.52
   phosphoserine + 2-Oxoglutarate <-> 3-Phosphonooxypyruvate + L-Glutamate  (cytosol)
   Genes: mct:MCR_1203

7. Glycine Transaminase (rxn35212_c), EC 2.6.1.4, 2.6.1.44
   L-Glutamate + Glyoxalate <-> 2-Oxoglutarate + Glycine  (cytosol)
   Genes: melm:C7H73_00375

8. Glycine-Cleavage Complex (Lipoylprotein), Mitochondrial (rxn30384_c), EC 1.4.4.2
   Glycine + H+ + Lipoylprotein <-> CO2 + S-Aminomethyldihydrolipoylprotein  (cytosol)
   Genes: mcs:DR90_638

9. S-Aminomethyldihydrolipoylprotein:(6S)-Tetrahydrofolate Aminomethyltransferase (Ammonia-Forming) (rxn06600_c), EC 2.1.2.10
   S-Aminomethyldihydrolipoylprotein + Tetrahydrofolate <-> NH3 + 5-10-Methylenetetrahydrofolate + Dihydrolipolprotein  (cytosol)
   Genes: mcat:MC25239_01242 or pcay:FRD00_13045

10. 5,10-Methylenetetrahydrofolate:glycine hydroxymethyltransferase (rxn38130_c), EC 2.1.2.1
   L-Serine + Tetrahydrofolate <-> H2O + Glycine + 5-10-Methylenetetrahydrofolate  (cytosol)
   Genes: mct:MCR_1625

11. Serine--Glyoxylate Aminotransferase (rxn33134_c), EC 2.6.1.45
   Glyoxalate + L-Serine <-> Glycine + Hydroxypyruvate  (cytosol)
   Genes: melm:C7H73_00375

12. D-Glycerate Dehydrogenase (rxn27943_c), EC 1.1.1.26, 1.1.1.29, 1.1.1.81
   NAD + Glycerate <-> Hydroxypyruvate + NADH + H+  (cytosol)
   Genes: mcat:MC25239_01463

13. Serine--Pyruvate Aminotransferase (rxn33642_c), EC 2.6.1.51
   Pyruvate + L-Serine <-> L-Alanine + Hydroxypyruvate  (cytosol)
   Genes: melm:C7H73_00375

14. dihydrolipoylprotein:NAD+ oxidoreductase (rxn30386_c), EC 1.8.1.4
   Dihydrolipolprotein + NAD <-> Lipoylprotein + NADH + H+  (cytosol)
   Genes: lte:JMUB4039_0651 or mct:MCR_0073

15. Phosphoglycerate Dehydrogenase (rxn31801_c), EC 1.1.1.95
   NAD + 3-Phosphoglycerate <-> NADH + H+ + 3-Phosphonooxypyruvate  (cytosol)
   Genes: mct:MCR_0259

16. L-2,4-diaminobutanoate carboxy-lyase (rxn07465_c), EC 4.1.1.86
   H+ + L-2,4-Diaminobutyrate -> 1,3-Propanediamine + CO2  (cytosol)
   Genes: mct:MCR_0362

17. ATP:L-homoserine O-phosphotransferase (rxn38153_c), EC 2.7.1.39
   ATP + L-Homoserine -> ADP + H+ + O-Phospho-L-homoserine  (cytosol)
   Genes: mct:MCR_1783

18. O-Phospho-L-homoserine phospho-lyase (adding water) (rxn31088_c), EC 4.2.3.1, 4.2.99.2
   O-Phospho-L-homoserine + H2O -> L-Threonine + Phosphate  (cytosol)
   Genes: mct:MCR_1894

19. L-serine dehydratase (rxn30143_c), EC 4.3.1.19
   L-Threonine -> NH3 + 2-Oxobutyrate  (cytosol)
   Genes: mcat:MC25239_00708

20. R09800 (rxn16641_c), EC 3.5.4.44
   Ectoine + H2O <-> (2S)-2-acetamido-4-aminobutanoate  (cytosol)
   Genes: nno:NONO_c26800

21. L-O-Phosphoserine phosphohydrolase (rxn30983_c), EC 3.1.3.3
   H2O + phosphoserine -> Phosphate + L-Serine  (cytosol)
   Genes: mct:MCR_0422

22. Tryptophan Synthase (rxn33994_c), EC 4.2.1.20
   L-Serine + Indoleglycerol phosphate <-> H2O + L-Tryptophan + Glyceraldehyde3-phosphate  (cytosol)
   Genes: mcat:MC25239_01380 or mct:MCR_1425

23. Cdp-Diacylglycerol:L-Serine 3-Phosphatidyltransferase (rxn06044_c), EC 2.7.8.8
   CDP-diacylglycerol + L-Serine <-> CMP + H+ + ps_BS  (cytosol)
   Genes: mct:MCR_0301

24. L-Serine Ammonia-Lyase (rxn32961_c), EC 4.2.1.13, 4.3.1.17, 4.3.1.19
   L-Serine -> NH3 + Pyruvate  (cytosol)
   Genes: mct:MCR_1041 or mcat:MC25239_00708

Genes: mct:MCR_0584, mct:MCR_0488, mct:MCR_0359, mct:MCR_1203, mct:MCR_1894, mct:MCR_1783, lte:JMUB4039_0651, mct:MCR_0073, kci:CKCE_0405, mct:MCR_1241, mcat:MC25239_01380, mct:MCR_1425, mcat:MC25239_01242, pcay:FRD00_13045, mct:MCR_0362, mct:MCR_0301, nno:NONO_c26800, mct:MCR_0422, mct:MCR_0259, mct:MCR_1041, mcat:MC25239_00708, mcs:DR90_638, mct:MCR_1625, mcat:MC25239_01463, melm:C7H73_00375